Reactions with no subsystem in Pseudomonas aeruginosa PAO1 (part 2 of 2)
Subsystem of pair4_20-220GAP (csiro/PLUM), a genome-scale metabolic model of Pseudomonas aeruginosa PAO1. It holds 256 reactions and 298 genes.

122. 3-oxoadipate enol-lactonase
   5-Oxo-4,5-dihydrofuran-2-acetate + H2O <=> 3-Oxoadipate + H+  (cytosol)
   Genes: pcaD

123. Carbamate kinase
   ATP + CO2 + Ammonium => ADP + Carbamoyl phosphate + 2 H+  (cytosol)
   Genes: arcC

124. cardiolipin synthase reversible
   0.04 phosphatidylglycerol <=> 0.02 cardiolipin + Glycerol  (cytosol)
   Genes: cls

125. Oxygen Independent coproporphyrinogen-III oxidase
   2 S-Adenosyl-L-methionine + Coproporphyrinogen III + 2 ferrodoxin (oxidized form 4:2) + 2 NADPH => 2 CO2 + 2 5'-Deoxyadenosine + 2 ferrodoxin (reduced form 4:2) + 2 H+ + 2 L-Methionine + 2 NADP+ + Protoporphyrinogen IX  (cytosol)
   Genes: hemN

126. protoporphyrinogen oxidase anaerobic
   Protoporphyrinogen IX => 6 H+ + Protoporphyrin  (cytosol)

127. cytochrome-c peroxidase
   2 Ferrocytochrome c + Hydrogen peroxide + 2 H+ => 2 Ferricytochrome c + 2 H2O  (cytosol)
   Genes: ccpR

128. Decanoyl-[acyl-carrier protein]:malonyl-CoA  C-acyltransferase
   trans-Dec-2-enoyl-[acyl-carrier protein] + H+ + NADH => Decanoyl-[acyl-carrier protein] + NAD+  (cytosol)
   Genes: fabI

129. Decanoyl-[acyl-carrier protein]:malonyl-[acyl-carrier-protein] C-acyltransferase
   Decanoyl-[acyl-carrier protein] + H+ + Malonyl-[acyl-carrier protein] => 3-Oxododecanoyl-[acyl-carrier protein] + acyl carrier protein + CO2  (cytosol)
   Genes: fabB

130. 3R)-3-Hydroxydodecanoyl-[acyl-carrier-protein]:NADP+ oxidoreductase
   3-Oxododecanoyl-[acyl-carrier protein] + H+ + NADPH => (R)-3-Hydroxydodecanoyl-[acyl-carrier protein] + NADP+  (cytosol)
   Genes: fabG or PA1827 or PA4148 or PA4162 or PA3106 or PA3106 or PA4786 or PA5524

131. (3R)-3-Hydroxybutanoyl-[acyl-carrier-protein] hydro-lyase
   (R)-3-Hydroxydodecanoyl-[acyl-carrier protein] => trans-Dodec-2-enoyl-[acyl-carrier protein] + H2O  (cytosol)
   Genes: fabZ or fabA

132. Dodecanoyl-[acyl-carrier protein]: malonyl-CoA  C-acyltransferase
   trans-Dodec-2-enoyl-[acyl-carrier protein] + H+ + NADH => Dodecanoyl-ACP (n-C12:0ACP) + NAD+  (cytosol)
   Genes: fabI

133. S-2-hydroxylauroyl-ACP synthase
   Dodecanoyl-ACP (n-C12:0ACP) + 0.5 O2 => 2-hydroxydodecanoyl-[acyl-carrier protein]  (cytosol)
   Genes: lpxO1 or lpxO2

134. Dodecanoyl-[acyl-carrier-protein]:malonyl-[acyl-carrier-protein]  C-acyltransferase
   Dodecanoyl-ACP (n-C12:0ACP) + H+ + Malonyl-[acyl-carrier protein] => 3-Oxotetradecanoyl-[acyl-carrier protein] + acyl carrier protein + CO2  (cytosol)
   Genes: fabB

135. 3R)-3-Hydroxytetradecanoyl-[acyl-carrier-protein]:NADP+ oxidoreductase
   3-Oxotetradecanoyl-[acyl-carrier protein] + H+ + NADPH => (3R)-3-Hydroxytetradecanoyl-[acyl-carrier protein] + NADP+  (cytosol)
   Genes: fabG

136. (3R)-3-Hydroxypalmitoyl-[acyl-carrier-protein] hydro-lyase
   (3R)-3-Hydroxytetradecanoyl-[acyl-carrier protein] => H2O + Tetradecenoyl-ACP (n-C14:1ACP)  (cytosol)
   Genes: fabA or fabZ

137. Myristoyl-[acyl-carrier protein] synthase
   H+ + NADH + Tetradecenoyl-ACP (n-C14:1ACP) => Myristoyl-ACP (n-C14:0ACP) + NAD+  (cytosol)
   Genes: fabI

138. S-2-hydroxymyristoyl-ACP synthase
   Myristoyl-ACP (n-C14:0ACP) + 0.5 O2 => S-2-hydroxymyristoyl-[acyl-carrier protein]  (cytosol)
   Genes: lpxO1 or lpxO2

139. Tetradecanoyl-[acyl-carrier-protein]:malonyl-[acyl-carrier-protein]  C-acyltransferase
   H+ + Malonyl-[acyl-carrier protein] + Myristoyl-ACP (n-C14:0ACP) => 3-Oxohexadecanoyl-[acp] + acyl carrier protein + CO2  (cytosol)
   Genes: fabB

140. (3R)-3-Hydroxypalmitoyl-[acyl-carrier-protein]:NADP+ oxidoreductase
   3-Oxohexadecanoyl-[acp] + H+ + NADPH => (3R)-3-Hydroxypalmitoyl-[acyl-carrier protein] + NADP+  (cytosol)
   Genes: fabG

141. (3R)-3-Hydroxypalmitoyl-[acyl-carrier-protein] hydro-lyase
   (3R)-3-Hydroxypalmitoyl-[acyl-carrier protein] => H2O + Hexadecenoyl-ACP (n-C16:1ACP)  (cytosol)
   Genes: fabA or fabZ

142. 1,2-diacyl-sn-glycerol 3-phosphate synthesis
   0.51 trans-Octadec-2-enoyl-[acyl-carrier-protein] + 0.5 sn-Glycerol 3-phosphate + 0.13 Hexadecenoyl-ACP (n-C16:1ACP) + 0.03 Octadecanoyl-ACP (n-C18:0ACP) + 0.33 Palmitoyl-ACP (n-C16:0ACP) => 0.01 1,2-Diacyl-sn-glycerol 3-phosphate + acyl carrier protein  (cytosol)
   Genes: lptA and plsB

143. phosphatidate cytidylyltransferase reversible
   0.02 1,2-Diacyl-sn-glycerol 3-phosphate + CTP + H+ <=> 0.02 CDPdiacylglycerol + Diphosphate  (cytosol)
   Genes: cdsA

144. CDPdiacylglycerol:sn-glycerol-3-phosphate 3-phosphatidyltransferase reversible
   0.02 CDPdiacylglycerol + sn-Glycerol 3-phosphate <=> CMP + H+ + 0.02 phosphatidylglycerophosphate  (cytosol)
   Genes: pgsA

145. CDPdiacylglycerol-serine O-phosphatidyltransferase reversible
   0.02 CDPdiacylglycerol + L-Serine <=> CMP + H+ + 0.02 phosphatidylserine  (cytosol)
   Genes: pssA

146. phosphatidylserine decarboxylase
   0.02 phosphatidylserine => CO2 + 0.02 phosphatidylethanolamine  (cytosol)
   Genes: psd

147. cardiolipin synthetase
   0.02 CDPdiacylglycerol + 0.02 phosphatidylglycerol => 0.02 cardiolipin + CMP + H+  (cytosol)
   Genes: PA2155

148. Hexadecanoyl-[acyl-carrier protein]:malonyl-CoA  C-acyltransferase
   NAD+ + Palmitoyl-ACP (n-C16:0ACP) <=> H+ + Hexadecenoyl-ACP (n-C16:1ACP) + NADH  (cytosol)
   Genes: fabI

149. N-(3-oxo-dodecanoyl)-L-homoserine lactone synthase
   3-Oxododecanoyl-[acyl-carrier protein] + S-Adenosyl-L-methionine => 5-Methylthioadenosine + acyl carrier protein + H+ + N-(3-oxo-dodecanoyl)-L-homoserine lactone  (cytosol)
   Genes: lasI

150. 3-oxo-C12-homoserine lactone acylase
   H2O + N-(3-oxo-dodecanoyl)-L-homoserine lactone => 3-oxo-dodecanoate + H+ + homoserine lactone  (cytosol)
   Genes: pvdQ

151. dGTPase
   dGTP + H2O => Deoxyguanosine + Inorganic triphosphate  (cytosol)
   Genes: dgt or PA3043

152. dihydrofolate reductase (irreversible)
   7,8-Dihydrofolate + H+ + NADPH => NADP+ + 5,6,7,8-Tetrahydrofolate  (cytosol)
   Genes: folA

153. Dehydrogluconokinase
   2-Dehydro-D-gluconate + ATP => 6-Phospho-2-dehydro-D-gluconate + ADP + H+  (cytosol)
   Genes: PA2261

154. Phosphogluconate 2-dehydrogenase
   6-Phospho-2-dehydro-D-gluconate + H+ + NADPH => 6-Phospho-D-gluconate + NADP+  (cytosol)
   Genes: PA2263

155. phosphogluconate dehydrogenase
   6-Phospho-D-gluconate + NADP+ => CO2 + NADPH + D-Ribulose 5-phosphate  (cytosol)
   Genes: PA0743

156. phosphogluconate dehydratase
   6-Phospho-D-gluconate => 2-Dehydro-3-deoxy-D-gluconate 6-phosphate + H2O  (cytosol)
   Genes: edd

157. 3-dehydroquinate dehydratase
   3-Dehydroquinate <=> 3-Dehydroshikimate + H2O  (cytosol)
   Genes: aroQ1 or aroQ2

158. shikimate dehydrogenase
   3-Dehydroshikimate + H+ + NADPH <=> NADP+ + Shikimate  (cytosol)
   Genes: aroE

159. Diamine oxidase
   1,5-Diaminopentane + O2 => Hydrogen peroxide + H+ + Ammonium + I-piperideine  (cytosol)

160. delta-aminovalerate synthesis
   2 H2O + I-piperideine => delta-aminovalerate  (cytosol)

161. dihydropyrimidinase
   5,6-dihydrouracil + H2O <=> N-Carbamoyl-beta-alanine + H+  (cytosol)
   Genes: dht

162. 3-deoxy-manno-octulosonate cytidylyltransferase
   CTP + 3-Deoxy-D-manno-2-octulosonate => CMP-3-deoxy-D-manno-octulosonate + Diphosphate  (cytosol)
   Genes: kdsB

163. Enoyl-CoA hydratase
   (S)-3-Hydroxyacyl-CoA <=> H2O + trans-2-enoyl-CoA  (cytosol)
   Genes: faoA or PA1737

164. enolase-phosphatase E-1
   2,3-diketo5-methylthio-1-phosphopentane + H2O => 1,2-dihydroxy-3-keto-5-methylthiopentene + 2 H+ + Phosphate  (cytosol)
   Genes: masA

165. fructose-1-phosphate kinase
   ATP + D-Fructose 1-phosphate => ADP + D-Fructose 1,6-bisphosphate + H+  (cytosol)
   Genes: fruK

166. formimidoylglutamate deiminase
   N-Formimidoyl-L-glutamate + H2O <=> N-Formyl-L-glutamate + H+ + Ammonia  (cytosol)
   Genes: PA5106

167. glucose 6-phosphate dehydrogenase
   D-Glucose 6-phosphate + NADP+ <=> 6-phospho-D-glucono-1,5-lactone + H+ + NADPH  (cytosol)
   Genes: zwf or PA5439

168. glyceraldehyde-3-phosphate dehydrogenase (NADP)
   Glyceraldehyde 3-phosphate + H2O + NADP+ => 3-Phospho-D-glycerate + 2 H+ + NADPH  (cytosol)
   Genes: PA2323 or PA3001

169. guanosine-3',5'-bis(diphosphate) 3'-pyrophosphohydrolase
   Guanosine 3',5'-bis(diphosphate) + H2O => GDP + Diphosphate  (cytosol)
   Genes: spoT

170. GDPmannose 4,6-dehydratase
   GDP-D-mannose => GDP-4-dehydro-6-deoxy-D-mannose + H2O  (cytosol)
   Genes: gmd

171. GDP-4-dehydro-6-deoxy-D-mannose reductase
   GDP-D-rhamnose + NADP+ <=> GDP-4-dehydro-6-deoxy-D-mannose + 3 H+ + NADPH  (cytosol)
   Genes: rmd

172. glycine oxidase, sarcosine
   H2O + O2 + Sarcosine => Glyoxylate + Hydrogen peroxide + Methylamine  (cytosol)
   Genes: PA1028 or PA1489 or PA1918 or dauA or PA4548 or PA1565 or PA3424 or PA5145 or PA2776 or PA0534 or PA1267 or PA1567 or PA3456 or PA5309 or hcnC

173. guanidinobutyrase
   4-Guanidinobutanoate + H2O <=> 4-Aminobutanoate + Urea  (cytosol)
   Genes: gbuA

174. urease
   H2O + 2 H+ + Urea => CO2 + 2 Ammonium  (cytosol)
   Genes: ureC or (ureA and ureB)

175. guanine deaminase
   Guanine + H2O <=> Ammonia + Xanthine  (cytosol)
   Genes: PA1521 or PA0134

176. xanthine dehydrogenase
   H2O + NAD+ + Xanthine => H+ + NADH + Urate  (cytosol)
   Genes: xdhA or xdhB

177. Hydrogenobyrinate a,c diamide synthase
   2 ATP + 2 L-Glutamine + H2O + Hydrogenobyrinate => 2 ADP + 2 L-Glutamate + H+ + Hydrogenobyrinate a,c diamide + Diphosphate  (cytosol)
   Genes: cobB

178. hydrogenobyrinic acid a,c-diamide cobaltochelatase
   ATP + Co2+ + H2O + Hydrogenobyrinate a,c diamide + NADH => ADP + Cob(II)yrinate a,c diamide + H+ + NAD+ + Phosphate  (cytosol)
   Genes: PA1923 or cobN

179. histidase
   L-Histidine <=> Ammonium + Urocanate  (cytosol)
   Genes: hutH or PA5093

180. 4-hydroxyphenylpyruvate dioxygenase
   3-(4-Hydroxyphenyl)pyruvate + O2 => CO2 + Homogentisate  (cytosol)
   Genes: PA0242 or hpd

181. homogentisate 1,2-dioxygenase
   Homogentisate + O2 => 4-Maleylacetoacetate + H+  (cytosol)
   Genes: hmgA

182. maleylacetoacetate isomerase
   4-Maleylacetoacetate => 4-Fumarylacetoacetate  (cytosol)
   Genes: PA1655 or maiA or PA2473 or PA3035

183. fumarylacetoacetase
   4-Fumarylacetoacetate + H2O => Acetoacetate + Fumarate + H+  (cytosol)
   Genes: fahA

184. ketol-acid reductoisomerase (2-Aceto-2-hydroxybutanoate)
   (S)-2-Aceto-2-hydroxybutanoate + H+ + NADPH => (R)-2,3-Dihydroxy-3-methylpentanoate + NADP+  (cytosol)
   Genes: ilvC

185. kynureninase
   H2O + L-Kynurenine => L-Alanine + Anthranilate  (cytosol)
   Genes: kynU

186. lactaldehyde dehydrogenase
   H2O + L-Lactaldehyde + NAD+ <=> 2 H+ + L-Lactate + NADH  (cytosol)
   Genes: adhC or PA5312 or PA0219

187. L-Lactate dehydrogenase (ubiquinone)
   L-Lactate + Ubiquinone-8 => Pyruvate + Ubiquinol-8  (cytosol)
   Genes: lldD or lldA

188. malonate decarboxylase
   H+ + Malonate => Acetate + CO2  (cytosol)
   Genes: mdcA and mdcC and mdcD and mdcE

189. Methylcrotonoyl-CoA carboxylase
   3-Methylbut-2-enoyl-CoA + ATP + Bicarbonate => 3-Methylglutaconyl-CoA + ADP + H+ + Phosphate  (cytosol)
   Genes: liuB and liuD

190. Hexadecanoyl-[acyl-carrier-protein]:malonyl-[acyl-carrier-protein]  C-acyltransferase
   H+ + Malonyl-[acyl-carrier protein] + Palmitoyl-ACP (n-C16:0ACP) => 3-Oxooctadecanoyl-[acp] + acyl carrier protein + CO2  (cytosol)
   Genes: fabB

191. (3R)-3-Hydroxyoctadecanoyl-[acyl-carrier-protein]:NADP+ oxidoreductase
   3-Oxooctadecanoyl-[acp] + H+ + NADPH => (3R)-3-Hydroxyoctadecanoyl-[acyl-carrier protein] + NADP+  (cytosol)
   Genes: fabG

192. (3R)-3-Hydroxyoctadecanoyl-[acyl-carrier-protein] hydro-lyase
   (3R)-3-Hydroxyoctadecanoyl-[acyl-carrier protein] => trans-Octadec-2-enoyl-[acyl-carrier-protein] + H2O  (cytosol)
   Genes: fabA or fabZ

193. Octadecanoyl-[acyl-carrier protein]:malonyl-CoA  C-acyltransferase
   trans-Octadec-2-enoyl-[acyl-carrier-protein] + H+ + NADH => NAD+ + Octadecanoyl-ACP (n-C18:0ACP)  (cytosol)
   Genes: fabI

194. malic enzyme (NAD)
   L-Malate + NAD+ => CO2 + NADH + Pyruvate  (cytosol)
   Genes: PA5046 or PA3471

195. D-malate dehydrogenase (NAD)
   D-Malate + NAD+ => CO2 + NADH + Pyruvate  (cytosol)
   Genes: leuB

196. L-methionine-S-oxide reductase (trdrd)
   L-Methionine S-oxide + Reduced thioredoxin => H2O + L-Methionine + Oxidized thioredoxin  (cytosol)
   Genes: msrA

197. Phosphoadenylyl-sulfate reductase (thioredoxin).
   3'-Phosphoadenylyl sulfate + Reduced thioredoxin <=> 2 H+ + Adenosine 3',5'-bisphosphate + Sulfite + Oxidized thioredoxin  (cytosol)
   Genes: cysH

198. mannitol 2-dehydrogenase
   D-Mannitol + NAD+ <=> D-Fructose + H+ + NADH  (cytosol)
   Genes: mtlD

199. fructokinase
   ATP + D-Fructose => ADP + D-Fructose 6-phosphate + H+  (cytosol)
   Genes: mtlZ

200. transaldolase
   Glyceraldehyde 3-phosphate + Sedoheptulose 7-phosphate <=> D-Erythrose 4-phosphate + D-Fructose 6-phosphate  (cytosol)
   Genes: tal

201. 3-deoxy-D-arabino-heptulosonate 7-phosphate synthetase
   D-Erythrose 4-phosphate + H2O + Phosphoenolpyruvate => 2-Dehydro-3-deoxy-D-arabino-heptonate 7-phosphate + Phosphate  (cytosol)
   Genes: PA1750 or PA2943

202. NADH dehydrogenase (ubiquinone-8 )
   H+ + NADH + Ubiquinone-8 => NAD+ + Ubiquinol-8  (cytosol)
   Genes: ndh or PA4975

203. NADPH quinone oxidoreductase
   H+ + NADPH + Ubiquinone-8 => NADP+ + Ubiquinol-8  (cytosol)
   Genes: PA4975

204. nicotinate-nucleotide adenylyltransferase
   ATP + H+ + Nicotinate D-ribonucleotide => Deamino-NAD+ + Diphosphate  (cytosol)
   Genes: nadD

205. NAD synthase
   ATP + Deamino-NAD+ + L-Glutamine + H2O => AMP + L-Glutamate + H+ + NAD+ + Diphosphate  (cytosol)
   Genes: nadE

206. nitric-oxide reductase
   2 Nitric oxide + Ubiquinol-8 => H2O + Nitrous oxide + Ubiquinone-8  (cytosol)
   Genes: norB and norC

207. nitrous-oxide reductase precursor
   Nitrous oxide + Ubiquinol-8 => H2O + N2 + Ubiquinone-8  (cytosol)
   Genes: nosZ

208. purine nucleosidase (adenosine)
   Adenosine + H2O => Adenine + D-Ribose  (cytosol)
   Genes: nuh

209. purine nucleosidase (inosine)
   H2O + Inosine => Hypoxanthine + D-Ribose  (cytosol)
   Genes: nuh

210. xanthine dehydrogenase
   H2O + Hypoxanthine + NAD+ => H+ + NADH + Xanthine  (cytosol)
   Genes: xdhB or xdhA

211. 4-hydroxybenzoate 3-monooxygenase
   4-Hydroxybenzoate + H+ + NADPH + O2 => 3,4-Dihydroxybenzoate + H2O + NADP+  (cytosol)
   Genes: pobA

212. Protocatechuate 3,4-dioxygenase
   3,4-Dihydroxybenzoate + O2 => 3-Carboxy-cis,cis-muconate + 2 H+  (cytosol)
   Genes: pcaG and pcaH

213. 1-(5-phosphoribosyl)-5-[(5-phosphoribosylamino)methylideneamino)imidazole-4-carboxamide isomerase (irreversible)
   1-(5-Phosphoribosyl)-5-[(5-phosphoribosylamino)methylideneamino]imidazole-4-carboxamide => 5-[(5-phospho-1-deoxyribulos-1-ylamino)methylideneamino]-1-(5-phosphoribosyl)imidazole-4-carboxamide  (cytosol)
   Genes: hisA

214. Proline dehydrogenase
   FAD + H2O + L-Proline => FADH2 + L-Glutamate 5-semialdehyde  (cytosol)
   Genes: putA

215. L-glutamate 5-semialdehyde dehydrogenase
   L-Glutamate 5-semialdehyde + H2O + NAD+ => L-Glutamate + 2 H+ + NADH  (cytosol)
   Genes: putA

216. quinoprotein glucose dehydrogenase
   D-Glucose + Ubiquinone-8 => D-Glucono-1,5-lactone + Ubiquinol-8  (cytosol)
   Genes: gcd

217. quinone oxidoreductase
   NADPH + Ubiquinone-8 => NADP+ + semiquinone-8  (cytosol)
   Genes: qor

218. 3,4 Dihydroxy-2-butanone-4-phosphate synthase
   alpha-D-Ribose 5-phosphate => 3,4-dihydroxy-2-butanone 4-phosphate + Formate + H+  (cytosol)
   Genes: ribB

219. sarcosine oxidase
   H2O + O2 + Sarcosine => Formaldehyde + Glycine + Hydrogen peroxide  (cytosol)
   Genes: soxA and soxB and soxD and soxG

220. aldehyde dehydrogenase (formaldehyde, NAD)
   Formaldehyde + H2O + NAD+ => Formate + 2 H+ + NADH  (cytosol)
   Genes: fdhA

221. Selenophosphate synthase
   ATP + H2O + Selenide <=> AMP + Phosphate + Selenophosphate  (cytosol)
   Genes: selD

222. superoxide dismutase
   2 H+ + 2 Superoxide => Hydrogen peroxide + O2  (cytosol)
   Genes: sodB or sodM

223. Spermidine dehydrogenase
   FAD + H2O + Spermidine => 1,3-Diaminopropane + 4-Aminobutanal + FADH2  (cytosol)
   Genes: spdH

224. 4-aminobutanoate cyclization reaction
   4-Aminobutanal => 1-pyrroline + H2O + H+  (cytosol)

225. 1-pyrroline dehydrogenase
   1-pyrroline + 2 H2O + NAD+ => 4-Aminobutanoate + H+ + NADH  (cytosol)
   Genes: betB

226. NAD transhydrogenase
   NAD+ + NADPH => NADH + NADP+  (cytosol)
   Genes: pntAA and pntB

227. NAD-dependent threonine 4-phosphate dehydrogenase
   NAD+ + O-Phospho-4-hydroxy-L-threonine => 2-Amino-3-oxo-4-phosphonooxybutyrate + H+ + NADH  (cytosol)
   Genes: pdxA

228. thymidine-triphosphatase irreversible
   dTTP + H2O => dTDP + H+ + Phosphate  (cytosol)
   Genes: hisE

229. thiamine-phosphate kinase
   ATP + Thiamin monophosphate <=> ADP + Thiamine diphosphate  (cytosol)
   Genes: thiL

230. maltose alpha-D-glucosyltransferase;
   Maltose => Trehalose  (cytosol)
   Genes: PA2152

231. 2,4-dienoyl-CoA reductase (C10)
   H+ + NADPH + trans,trans-2,3,4,5-tetradehydroacyl-CoA (C10) <=> NADP+ + Trans-2,3-didehydroacyl-CoA (C10)  (cytosol)
   Genes: fadH2 or fadH1

232. 2,4-dienoyl-CoA reductase (C8)
   H+ + NADPH + trans,trans-2,3,4,5-tetradehydroacyl-CoA (C8) <=> NADP+ + Trans-2,3-didehydroacyl-CoA (C8)  (cytosol)
   Genes: fadH1 or fadH2

233. UDP-N-acetyl fucosamine synthase
   H+ + NADPH + UDP-N-acetyl-D-galactosamine => H2O + NADP+ + UDP-N-acetyl fucosamine  (cytosol)
   Genes: wbpB and wbpK

234. Fuc2NAc-PP-undecap synthesis
   UDP-N-acetyl fucosamine + Undecaprenyl phosphate => Fuc2NAc-PP-Undecaprenyl + UMP  (cytosol)
   Genes: wbpL

235. Man(2NAc3NAc)A-(beta1,3)-Fuc2NAc-PP-undecap synthesis
   UDP-N-acetyl-D-mannosamine (2NAc(CH3C=NH)) acid + Fuc2NAc-PP-Undecaprenyl => Man(2NAc3NAc)A-(beta1,3)-Fuc2NAc-PP-Undecaprenyl + UMP  (cytosol)
   Genes: wbpJ

236. Man(2NAc3N)(3,-CH3C=NH)A-(beta1,4)-Man(2NAc3NAc)A-(beta1,3)-Fuc2NAc-PP-undecap synthesis
   UDP-N-acetyl-D-manosamine (2NAc3NAc) acid + Man(2NAc3NAc)A-(beta1,3)-Fuc2NAc-PP-Undecaprenyl => Man(2NAc3N)(3,-CH3C=NH)A-(beta1,4)-Man(2NAc3NAc)A-(beta1,3)-Fuc2NAc-PP-Undecaprenyl + UMP  (cytosol)
   Genes: wbpH

237. demand_Man(2NAc3N)(3,-CH3C=NH)A-(beta1,4)-Man(2NAc3NAc)A-(beta1,3)-Fuc2NAc-PP-Undecaprenyl
   Man(2NAc3N)(3,-CH3C=NH)A-(beta1,4)-Man(2NAc3NAc)A-(beta1,3)-Fuc2NAc-PP-Undecaprenyl => Undecaprenyl diphosphate  (cytosol) Closed in the default model.

238. UDP-N-acetyl-mannosamine aminase
   Ammonium + UDP-N-acetyl-D-mannosamine => H+ + UDP-N-acetyl-D-mannosamine-3-N  (cytosol)
   Genes: wbpE

239. UDP-N-acetyl-mannosamine-3-N dehydrogenase
   UDP-N-acetyl-D-mannosamine-3-N => H+ + UDP-N-acetyl-D-mannosamine (2NAc3N) acid  (cytosol)
   Genes: wbpA

240. UDP-N-acetyl-mannosamine (2NAc3N) acid (CH3C=NH) addase
   UDP-N-acetyl-D-mannosamine (2NAc3N) acid => UDP-N-acetyl-D-mannosamine (2NAc(CH3C=NH)) acid  (cytosol)

241. UDP-N-acetyl-mannosamine (2NAc3N) acid acetylase
   Acetyl-ACP + UDP-N-acetyl-D-mannosamine (2NAc3N) acid => acyl carrier protein + UDP-N-acetyl-D-manosamine (2NAc3NAc) acid  (cytosol)
   Genes: PA3157 or wbpD

242. undecaprenol kinase
   ATP + Undecaprenol => ADP + H+ + Undecaprenyl phosphate  (cytosol)
   Genes: bacA

243. GlcNac-pyrophosphorylundecaprenol synthesis
   UDP-N-acetyl-D-glucosamine + Undecaprenyl phosphate => N-acetylglucosamine pyrophosphorylundecaprenol + UMP  (cytosol)
   Genes: wbpL

244. Rha-(a1,3)-GlcNac-pyrophosphorylundecaprenol synthesis
   GDP-D-rhamnose + N-acetylglucosamine pyrophosphorylundecaprenol => Rha-(alpha1,3)-N-acetylglucosamine pyrophosphorylundecaprenol + UMP  (cytosol)
   Genes: wbpZ

245. Rha-(a1,3)-Rha-(a1,3)-Rha-(a1,3)-GlcNac-pyrophosphorylundecaprenol synthesis
   2 GDP-D-rhamnose + Rha-(alpha1,3)-N-acetylglucosamine pyrophosphorylundecaprenol => 2 GMP + Rha-(a1,3)-Rha-(a1,3)-Rha-(a1,3)-N-acetylglucosamine pyrophosphorylundecaprenol  (cytosol)
   Genes: wbpY

246. A-band O-antigen synthesis
   GDP-D-rhamnose + Rha-(a1,3)-Rha-(a1,3)-Rha-(a1,3)-N-acetylglucosamine pyrophosphorylundecaprenol => GMP + Rha-(a1,2)-Rha-(a1,3)-Rha-(a1,3)-Rha-(a1,3)-N-acetylglucosamine pyrophosphorylundecaprenol  (cytosol)
   Genes: wbpX

247. demand_Rha-(a1,2)-Rha-(a1,3)-Rha-(a1,3)-Rha-(a1,3)-N-acetylglucosamine pyrophosphorylundecaprenol
   Rha-(a1,2)-Rha-(a1,3)-Rha-(a1,3)-Rha-(a1,3)-N-acetylglucosamine pyrophosphorylundecaprenol => Undecaprenyl diphosphate  (cytosol) Closed in the default model.

248. S-(2-Methylbutanoyl)-dihydrolipoamide
   S-(2-Methylbutanoyl)-dihydrolipoamide + CoA => 2-Methylbutanoyl-CoA + Dihydrolipoamide  (cytosol)
   Genes: sucB

249. Acyl-CoA dehydrogenase (2-Methylbutanoyl - trans-2-methylbut)
   2-Methylbutanoyl-CoA + FAD <=> trans-2-Methylbut-2-enoyl-CoA + FADH2  (cytosol)
   Genes: PA0879

250. pyruvate dehydrogenase (dihydrolipoamide dehydrogenase)
   Dihydrolipoamide + NAD+ => H+ + Lipoamide + NADH  (cytosol)
   Genes: lpdG

251. 3-Methyl-2-oxopentanoate:lipoamide oxidoreductase(decarboxylating and acceptor-2-methylpropanoylating)
   (S)-3-Methyl-2-oxopentanoate + H+ + Lipoamide => S-(2-Methylbutanoyl)-dihydrolipoamide + CO2  (cytosol)
   Genes: bkdA1

252. 3-methyl-2-oxobutanoate dehydrogenase (2-methylpropanoyl-transferring).
   4-Methyl-2-oxopentanoate + H+ + Lipoamide => S-(3-Methylbutanoyl)-dihydrolipoamide + CO2  (cytosol)
   Genes: bkdA1

253. S-(3-Methylbutanoyl)-dihydrolipoamide
   S-(3-Methylbutanoyl)-dihydrolipoamide + CoA => Dihydrolipoamide + Isovaleryl-CoA  (cytosol)
   Genes: sucB

254. 4a-hydroxytetrahydrobiopterin dehydratase;
   4a-hydroxytetrahydrobiopterin <=> 6,7-Dihydrobiopterin + H2O  (cytosol)
   Genes: phhB

255. NADPH:6,7-dihydropteridine oxidoreductase
   6,7-Dihydrobiopterin + H+ + NADPH => NADP+ + Tetrahydrobiopterin  (cytosol)

256. phenylalanine 4-monooxygenase
   O2 + L-Phenylalanine + Tetrahydrobiopterin => 4a-hydroxytetrahydrobiopterin + L-Tyrosine  (cytosol)
   Genes: phhA